A KEGG organism pathway
Organism: Calothrix sp. 336/3 (Prokaryotes > Bacteria > Cyanobacteriota > Calothrix)
Genes are placed on KEGG's reference pathway by orthology. The organism may not use every step.

[Reactions]
* L-Kynurenine => 3-Hydroxy-L-kynurenine. L-Kynurenine + Oxygen + NADPH + H+ <=> 3-Hydroxy-L-kynurenine + NADP+ + H2O (R01960, EC 1.14.13.9). Catalysed by kynurenine 3-monooxygenase: IJ00_15210.
* Indole-3-acetaldehyde => Indole-3-acetate. Indole-3-acetaldehyde + NAD+ + H2O <=> Indole-3-acetate + NADH + H+ (R02678, EC 1.2.1.3). Catalysed by aldehyde dehydrogenase (NAD+): IJ00_11675.
* (Indol-3-yl)acetamide => Indole-3-acetate. (Indol-3-yl)acetamide + H2O <=> Indole-3-acetate + Ammonia (R03096, EC 3.5.1.4). Catalysed by amidase: IJ00_03310, IJ00_04670.
* 2-Oxoadipate => Glutaryl-CoA. 2-Oxoadipate + CoA + NAD+ <=> Glutaryl-CoA + CO2 + NADH + H+ (R01933, EC 1.2.1.-). Catalysed by dihydrolipoyl dehydrogenase: IJ00_25475.
* 5-Hydroxyindoleacetaldehyde => 5-Hydroxyindoleacetate. 5-Hydroxyindoleacetaldehyde + NAD+ + H2O <=> 5-Hydroxyindoleacetate + H+ + NADH (R04903, EC 1.2.1.3). Catalysed by aldehyde dehydrogenase (NAD+): IJ00_11675.

This pathway is Tryptophan metabolism - Calothrix sp. 336/3.
KEGG pathway calh00380
Class: Metabolism > Amino acid metabolism
